One subsystem of Path2Models BMID000000141634, a genome-scale metabolic model of Shewanella baltica (strain OS155 / ATCC BAA-1091): 79 reactions and 87 genes.
The model assigns no subsystems; reactions are grouped by the KEGG pathway of their KEGG reaction, so a group may be only a fragment of its pathway. Arrows are two-way because the pipeline did not curate directions.

1. ATP:UMP phosphotransferase, EC 2.7.4.14, 2.7.4.22, 2.7.4.25, 2.7.4.4
   UDP + ADP <=> ATP + UMP(2-)  (intracellular)
   Genes: Sbal_1452 or Sbal_2069 or MetaCyc_GCTA_1478_MONOMER or MetaCyc_GCTA_2108_MONOMER

2. UMP:diphosphate phospho-alpha-D-ribosyltransferase, EC 2.4.2.9
   uracil + 5-phosphoribosyl diphosphate <=> diphosphate(3-) + UMP(2-)  (intracellular)
   Genes: Sbal_1736 or MetaCyc_GCTA_1765_MONOMER

3. Orotidine-5'-phosphate:diphosphate phospho-alpha-D-ribosyl-transferase, EC 2.4.2.10
   orotate + 5-phosphoribosyl diphosphate <=> diphosphate(3-) + orotidine 5'-phosphate(3-)  (intracellular)
   Genes: Sbal_0371 or MetaCyc_GCTA_378_MONOMER

4. orotidine-5'-phosphate carboxy-lyase (UMP-forming), EC 4.1.1.23
   H(+) + orotidine 5'-phosphate(3-) <=> CO(2) + UMP(2-)  (intracellular)
   Genes: Sbal_2074 or MetaCyc_GCTA_2113_MONOMER

5. ATP:uridine 5'-phosphotransferase, EC 2.7.1.48
   H(+) + ADP + UMP(2-) <=> uridine + ATP  (intracellular)
   Genes: Sbal_2463 or MetaCyc_GCTA_2515_MONOMER

6. UTP:uridine 5'-phosphotransferase, EC 2.7.1.48
   2 H(+) + UDP + UMP(2-) <=> UTP (3-) + uridine  (intracellular)
   Genes: Sbal_2463

7. GTP:uridine 5'-phosphotransferase, EC 2.7.1.48
   H(+) + uridine + GTP <=> H(+) + GDP(2-) + UMP(2-)  (intracellular)
   Genes: Sbal_2463 or MetaCyc_GCTA_2515_MONOMER

8. GTP:cytidine 5'-phosphotransferase, EC 2.7.1.-, 2.7.1.48
   H(+) + cytidine + GTP <=> H(+) + GDP(2-) + CMP  (intracellular)
   Genes: Sbal_2463

9. ITP:uridine 5'-phosphotransferase, EC 2.7.1.48
   2 H(+) + UMP(2-) + IDP <=> uridine + ITP(3-)  (intracellular)
   Genes: Sbal_2463

10. ITP:cytidine 5'-phosphotransferase, EC 2.7.1.48
   2 H(+) + CMP + IDP <=> cytidine + ITP(3-)  (intracellular)
   Genes: Sbal_2463

11. ATP:cytidine 5'-phosphotransferase, EC 2.7.1.-, 2.7.1.48, 2.7.1.76
   H(+) + CMP + ADP <=> ATP + cytidine  (intracellular)
   Genes: Sbal_2463

12. UTP:cytidine 5'-phosphotransferase, EC 2.7.1.48
   2 H(+) + UDP + CMP <=> UTP (3-) + cytidine  (intracellular)
   Genes: Sbal_2463

13. dATP:cytidine 5'-phosphotransferase, EC 2.7.1.48
   H(+) + CMP + dADP <=> dATP + cytidine  (intracellular)
   Genes: Sbal_2463

14. dGTP:cytidine 5'-phosphotransferase, EC 2.7.1.48
   2 H(+) + CMP + dGDP <=> cytidine + dGTP(3-)  (intracellular)
   Genes: Sbal_2463

15. dTTP:cytidine 5'-phosphotransferase, EC 2.7.1.48
   2 H(+) + dTDP + CMP <=> cytidine + dTTP(3-)  (intracellular)
   Genes: Sbal_2463

16. dCTP:cytidine 5'-phosphotransferase, EC 2.7.1.48
   2 H(+) + CMP + dCDP <=> cytidine + dCTP(3-)  (intracellular)
   Genes: Sbal_2463

17. dUTP:cytidine 5'-phosphotransferase, EC 2.7.1.48
   2 H(+) + CMP + dUDP <=> cytidine + dUTP(3-)  (intracellular)
   Genes: Sbal_2463

18. Cytidine-5'-monophosphate phosphohydrolase, EC 3.1.3.1, 3.1.3.2, 3.1.3.5
   H2O + CMP <=> cytidine + phosphate  (intracellular)
   Genes: Sbal_2236 or Sbal_2583 or Sbal_2995 or Sbal_3122 or Sbal_4522

19. Cytidine aminohydrolase, EC 3.5.4.5
   H(+) + H2O + cytidine <=> NH4(+) + uridine  (intracellular)
   Genes: Sbal_1694 or MetaCyc_GCTA_1723_MONOMER

20. CTP aminohydrolase, EC 3.5.4.13
   H(+) + H2O + CTP(3-) <=> UTP (3-) + NH4(+)  (intracellular)
   Genes: Sbal_2462

21. UTP:ammonia ligase (ADP-forming), EC 6.3.4.2
   2 H(+) + CTP(3-) + ADP + phosphate <=> UTP (3-) + NH4(+) + ATP  (intracellular)
   Genes: Sbal_3128

22. Cytosine aminohydrolase, EC 3.5.4.1
   H(+) + H2O + cytosine <=> NH4(+) + uracil  (intracellular)
   Genes: Sbal_3077 or MetaCyc_GCTA_3166_MONOMER

23. dCTP aminohydrolase, EC 3.5.4.13, 3.5.4.14
   H(+) + H2O + dCTP(3-) <=> NH4(+) + dUTP(3-)  (intracellular)
   Genes: Sbal_2462 or MetaCyc_GCTA_2514_MONOMER

24. dUTP:uridine 5'-phosphotransferase, EC 2.7.1.48
   2 H(+) + dUDP + UMP(2-) <=> uridine + dUTP(3-)  (intracellular)
   Genes: Sbal_2463

25. 2'-Deoxyuridine 5'-triphosphate:oxydized-thioredoxin 2'-oxidoreductase, EC 1.17.4.2
   thioredoxin disulfide + H2O + dUTP(3-) <=> UTP (3-) + thioredoxin  (intracellular)
   Genes: Sbal_1665

26. 2'-Deoxyuridine 5'-diphosphate:oxidized-thioredoxin 2'-oxidoreductase, EC 1.17.4.1
   thioredoxin + UDP <=> thioredoxin disulfide + H2O + dUDP  (intracellular)
   Genes: Sbal_2058 or Sbal_2059 or MetaCyc_GCTA_2097_MONOMER or MetaCyc_GCTA_2098_MONOMER

27. ATP:dUDP phosphotransferase, EC 2.7.4.6
   H(+) + ATP + dUDP <=> dUTP(3-) + ADP  (intracellular)
   Genes: Sbal_2389

28. dUTP nucleotidohydrolase, EC 3.6.1.19, 3.6.1.23
   H2O + dUTP(3-) <=> H(+) + diphosphate(3-) + dUMP  (intracellular)
   Genes: Sbal_0375 or Sbal_3030 or MetaCyc_GCTA_382_MONOMER

29. ATP:dUMP phosphotransferase, EC 2.7.4.14, 2.7.4.22, 2.7.4.25, 2.7.4.4, 2.7.4.9, 2.7.4.-
   dUDP + ADP <=> dUMP + ATP  (intracellular)
   Genes: Sbal_2459

30. ATP:deoxyuridine 5'-phosphotransferase, EC 2.7.1.21, 2.7.1.76
   H(+) + dUMP + ADP <=> ATP + 2'-deoxyuridine  (intracellular)
   Genes: Sbal_2842 or MetaCyc_GCTA_2928_MONOMER

31. Deoxycytidine aminohydrolase, EC 3.5.4.14, 3.5.4.5
   H(+) + H2O + 2'-deoxycytidine <=> NH4(+) + 2'-deoxyuridine  (intracellular)
   Genes: Sbal_1694 or MetaCyc_GCTA_1723_MONOMER

32. deoxyuridine:orthophosphate 2-deoxy-D-ribosyltransferase, EC 2.4.2.1, 2.4.2.2, 2.4.2.23, 2.4.2.4
   2'-deoxyuridine + phosphate <=> uracil + 2-deoxy-alpha-D-ribose 1-phosphate(2-)  (intracellular)
   Genes: Sbal_3224 or Sbal_3226 or MetaCyc_GCTA_3323_MONOMER

33. thymidine:phosphate deoxy-alpha-D-ribosyltransferase, EC 2.4.2.2, 2.4.2.4
   thymidine + phosphate <=> thymine + 2-deoxy-alpha-D-ribose 1-phosphate(2-)  (intracellular)
   Genes: Sbal_3226 or MetaCyc_GCTA_3323_MONOMER

34. 5-Methylcytosine aminohydrolase, EC 3.5.4.1
   H(+) + H2O + 5-methylcytosine <=> NH4(+) + thymine  (intracellular)
   Genes: Sbal_3077

35. dCMP aminohydrolase, EC 3.5.4.12, 3.5.4.14
   H(+) + H2O + dCMP(2-) <=> NH4(+) + dUMP  (intracellular)
   Genes: MetaCyc_GCTA_3068_MONOMER

36. 5,10-Methylenetetrahydrofolate:dUMP C-methyltransferase, EC 2.1.1.45
   (6R)-5,10-methylenetetrahydrofolate + dUMP <=> dTMP + dihydrofolate(2-)  (intracellular)
   Genes: Sbal_1188 or MetaCyc_GCTA_1213_MONOMER

37. ATP:dTMP phosphotransferase, EC 2.7.4.12, 2.7.4.9
   dTDP + ADP <=> dTMP + ATP  (intracellular)
   Genes: Sbal_2459 or MetaCyc_GCTA_2511_MONOMER

38. Thymidylate 5'-phosphohydrolase, EC 3.1.3.35, 3.1.3.5
   H2O + dTMP <=> thymidine + phosphate  (intracellular)
   Genes: Sbal_2236 or Sbal_2583 or Sbal_2995 or Sbal_3122 or Sbal_4522

39. ATP:thymidine 5'-phosphotransferase, EC 2.7.1.21
   H(+) + dTMP + ADP <=> ATP + thymidine  (intracellular)
   Genes: Sbal_2842 or MetaCyc_GCTA_2928_MONOMER

40. Uridine:phosphate alpha-D-ribosyltransferase, EC 2.4.2.2, 2.4.2.3
   uridine + phosphate <=> uracil + alpha-D-ribose 1-phosphate(2-)  (intracellular)
   Genes: Sbal_3794 or Sbal_3852 or MetaCyc_GCTA_3964_MONOMER

41. uracil hydro-lyase (adding D-ribose 5-phosphate;pseudouridine-5'-phosphate-forming), EC 3.2.-.-, 4.2.1.70
   H2O + pseudouridine 5'-phosphate(2-) <=> uracil + D-ribose 5-phosphate  (intracellular)
   Genes: MetaCyc_GCTA_751_MONOMER or MetaCyc_GCTA_1038_MONOMER or MetaCyc_GCTA_1468_MONOMER or MetaCyc_GCTA_1740_MONOMER or MetaCyc_GCTA_2528_MONOMER or MetaCyc_GCTA_2813_MONOMER or MetaCyc_GCTA_2862_MONOMER or MetaCyc_GCTA_3220_MONOMER or MetaCyc_GCTA_3334_MONOMER

42. UTP:RNA uridylyltransferase, EC 2.7.7.48, 2.7.7.52, 2.7.7.6
   diphosphate(3-) + A 3'-phosphopolynucleotide <=> UTP (3-) + A 3'-phosphopolynucleotide  (intracellular)
   Genes: Sbal_0354 or Sbal_4145 or Sbal_4463 or Sbal_4464

43. polyribonucleotide:phosphate uridylyltransferase, EC 2.7.7.8
   UDP + A 3'-phosphopolynucleotide <=> A 3'-phosphopolynucleotide + phosphate  (intracellular)
   Genes: Sbal_3234

44. CTP:RNA cytidylyltransferase (DNA-directed), EC 2.7.7.48, 2.7.7.6
   A 3'-phosphopolynucleotide + CTP(3-) <=> diphosphate(3-) + A 3'-phosphopolynucleotide  (intracellular)
   Genes: Sbal_0354 or Sbal_4145 or Sbal_4463 or Sbal_4464

45. polyribonucleotide:phosphate cytidylyltransferase, EC 2.7.7.8
   CDP + A 3'-phosphopolynucleotide <=> A 3'-phosphopolynucleotide + phosphate  (intracellular)
   Genes: Sbal_3234

46. Deoxycytidine triphosphate:DNA deoxynucleotidyltransferase (DNA-directed), EC 2.7.7.7
   diphosphate(3-) + DNA <=> dCTP(3-) + DNA  (intracellular)
   Genes: Sbal_0002 or Sbal_0053 or Sbal_1465 or Sbal_2000 or Sbal_2355 or Sbal_2458 or Sbal_2574 or Sbal_2636 or Sbal_3111 or Sbal_3271

47. dCTP:uridine 5'-phosphotransferase, EC 2.7.1.48
   2 H(+) + dCDP + UMP(2-) <=> uridine + dCTP(3-)  (intracellular)
   Genes: Sbal_2463

48. 2'-Deoxyuridine 5'-triphosphate:oxydized-thioredoxin 2'-oxidoreductase, EC 1.17.4.2
   thioredoxin + CTP(3-) <=> thioredoxin disulfide + H2O + dCTP(3-)  (intracellular)
   Genes: Sbal_1665

49. ATP:dCDP phosphotransferase, EC 2.7.4.6
   H(+) + ATP + dCDP <=> dCTP(3-) + ADP  (intracellular)
   Genes: Sbal_2389 or MetaCyc_GCTA_2441_MONOMER

50. NADPH:oxidized-thioredoxin oxidoreductase, EC 1.6.4.5, 1.8.1.9
   H(+) + thioredoxin disulfide + NADPH <=> thioredoxin + NADP(+)  (intracellular)
   Genes: Sbal_2152

51. 2'-Deoxycytidine diphosphate:oxidized-thioredoxin 2'-oxidoreductase, EC 1.17.4.1
   thioredoxin + CDP <=> thioredoxin disulfide + H2O + dCDP  (intracellular)
   Genes: Sbal_2058 or Sbal_2059

52. ATP:dCMP phosphotransferase, EC 2.7.4.14, 2.7.4.25, 2.7.4.-
   dCDP + ADP <=> dCMP(2-) + ATP  (intracellular)
   Genes: Sbal_2069 or MetaCyc_GCTA_2108_MONOMER

53. 2'-Deoxycytidine 5'-monophosphate phosphohydrolase, EC 3.1.3.-, 3.1.3.5
   H2O + dCMP(2-) <=> 2'-deoxycytidine + phosphate  (intracellular)
   Genes: Sbal_2236 or Sbal_2583 or Sbal_2995 or Sbal_3122 or Sbal_4522

54. dCDP nucleotidohydrolase, EC 3.6.1.12, 3.6.1.15, 3.6.1.19, 3.6.1.6, 3.6.1.9
   H2O + dCDP <=> H(+) + dCMP(2-) + phosphate  (intracellular)
   Genes: Sbal_2069

55. dATP:uridine 5'-phosphotransferase, EC 2.7.1.48
   H(+) + dADP + UMP(2-) <=> dATP + uridine  (intracellular)
   Genes: Sbal_2463

56. dGTP:uridine 5'-phosphotransferase, EC 2.7.1.48
   2 H(+) + dGDP + UMP(2-) <=> uridine + dGTP(3-)  (intracellular)
   Genes: Sbal_2463

57. dTTP:uridine 5'-phosphotransferase, EC 2.7.1.48
   2 H(+) + dTDP + UMP(2-) <=> uridine + dTTP(3-)  (intracellular)
   Genes: Sbal_2463

58. deoxythymidine triphosphate:DNA deoxynucleotidyltransferase (DNA-directed), EC 2.7.7.7
   diphosphate(3-) + DNA <=> dTTP(3-) + DNA  (intracellular)
   Genes: Sbal_0002 or Sbal_0053 or Sbal_1465 or Sbal_2000 or Sbal_2355 or Sbal_2458 or Sbal_2574 or Sbal_2636 or Sbal_3111 or Sbal_3271

59. ATP:dTDP phosphotransferase, EC 2.7.4.6
   H(+) + dTDP + ATP <=> dTTP(3-) + ADP  (intracellular)
   Genes: Sbal_2389 or MetaCyc_GCTA_2441_MONOMER

60. Uridine 5'-monophosphate phosphohydrolase, EC 3.1.3.1, 3.1.3.2, 3.1.3.25, 3.1.3.31, 3.1.3.5, 3.1.4.16
   H2O + UMP(2-) <=> uridine + phosphate  (intracellular)
   Genes: Sbal_2236 or Sbal_2583 or Sbal_2995 or Sbal_3122 or Sbal_4522

61. Uridine 3'-monophosphate phosphohydrolase, EC 3.1.3.6
   H2O + 3'-UMP <=> uridine + phosphate  (intracellular)
   Genes: Sbal_2630

62. Uridine triphosphate pyrophosphohydrolase, EC 3.1.3.31, 3.1.4.1, 3.6.1.19, 3.6.1.23, 3.6.1.8, 3.6.1.9
   H(+) + diphosphate(3-) + UMP(2-) <=> UTP (3-) + H2O  (intracellular)
   Genes: Sbal_3129 or Sbal_3030

63. ATP:UDP phosphotransferase, EC 2.7.4.6
   H(+) + UDP + ATP <=> UTP (3-) + ADP  (intracellular)
   Genes: Sbal_2389 or MetaCyc_GCTA_2441_MONOMER

64. UTP:L-glutamine amido-ligase (ADP-forming), EC 6.3.4.2
   2 H(+) + CTP(3-) + ADP + L-glutamate + phosphate <=> UTP (3-) + H2O + ATP + L-glutamine zwitterion  (intracellular)
   Genes: Sbal_3128 or MetaCyc_GCTA_3225_MONOMER

65. hydrogen-carbonate:L-glutamine amido-ligase (ADP-forming, carbamate-phosphorylating), EC 6.3.5.5
   H2O + 2 ATP + L-glutamine zwitterion + bicarbonate <=> 2 H(+) + carbamoyl phosphate(2-) + 2 ADP + L-glutamate + phosphate  (intracellular)
   Genes: Sbal_3304 or Sbal_3305 or MetaCyc_GCTA_2917_MONOMER or MetaCyc_GCTA_3631_MONOMER or MetaCyc_GCTA_3411_MONOMER or MetaCyc_GCTA_3412_MONOMER

66. carbamoyl-phosphate:L-aspartate carbamoyltransferase, EC 2.1.3.2
   H(+) + N-carbamoyl-L-aspartate(2-) + phosphate <=> carbamoyl phosphate(2-) + L-aspartate(1-)  (intracellular)
   Genes: Sbal_1160 or MetaCyc_GCTA_1185_MONOMER

67. CTP diphosphohydrolase (diphosphate-forming), EC 3.6.1.-, 3.6.1.19, 3.6.1.8
   H2O + CTP(3-) <=> H(+) + diphosphate(3-) + CMP  (intracellular)
   Genes: Sbal_3129

68. Cytidine 3'-phosphate phosphohydrolase, EC 3.1.3.6
   H2O + 3'-CMP <=> cytidine + phosphate  (intracellular)
   Genes: Sbal_2630

69. UDP-glucose glucophosphohydrolase, EC 3.6.1.45, 3.6.1.8, 3.6.1.9
   H2O + UDP-D-glucose(2-) <=> 2 H(+) + UMP(2-) + alpha-D-glucose 1-phosphate(2-)  (intracellular)
   Genes: Sbal_3129

70. (S)-dihydroorotate:fumarate oxidoreductase, EC 1.3.98.1
   orotate + succinate(2-) <=> (S)-dihydroorotate + fumarate(2-)  (intracellular)
   Genes: Sbal_2439 or MetaCyc_GCTA_2491_MONOMER

71. (S)-dihydroorotate amidohydrolase, EC 3.5.2.3
   H2O + (S)-dihydroorotate <=> H(+) + N-carbamoyl-L-aspartate(2-)  (intracellular)
   Genes: Sbal_3344 or MetaCyc_GCTA_3451_MONOMER

72. (S)-dihydroorotate:quinone oxidoreductase, EC 1.3.5.2
   orotate + a quinol <=> a quinone + (S)-dihydroorotate  (intracellular)
   Genes: Sbal_2439

73. (S)-dihydroorotate:NAD+ oxidoreductase, EC 1.3.1.14, 1.3.3.2, 1.3.99.11
   H(+) + NADH(2-) + orotate <=> (S)-dihydroorotate + NAD(+)  (intracellular)
   Genes: Sbal_2439 or MetaCyc_GCTA_2491_MONOMER

74. 2',3'-Cyclic UMP 3'-nucleotidohydrolase, EC 3.1.4.16
   H2O + 2',3'-cyclic UMP <=> H(+) + 3'-UMP  (intracellular)
   Genes: Sbal_2630

75. 2',3'-Cyclic CMP 3'-nucleotidohydrolase, EC 3.1.4.16
   H2O + 2',3'-cyclic CMP <=> H(+) + 3'-CMP  (intracellular)
   Genes: Sbal_2630

76. ATP:pseudouridine 5'-phosphotransferase, EC 2.7.1.83
   H(+) + pseudouridine 5'-phosphate(2-) + ADP <=> ATP + pseudouridine  (intracellular)

77. ATP:CDP phosphotransferase, EC 2.7.4.3, 2.7.4.6
   H(+) + CDP + ATP <=> CTP(3-) + ADP  (intracellular)
   Genes: Sbal_2389 or MetaCyc_GCTA_2441_MONOMER

78. CTP phosphohydrolase, EC 3.1.3.2, 3.1.3.8, 3.1.4.16, 3.1.4.37, 3.6.1.15, 3.6.1.28, 3.6.1.3, 3.6.1.5, 3.6.1.6, 3.6.1.9, 3.6.3.44, 3.6.4.1, 3.6.4.12, 3.6.4.13, 3.6.4.2, 3.6.4.8, 3.6.4.9
   H2O + CTP(3-) <=> H(+) + CDP + phosphate  (intracellular)

79. ATP:CMP phosphotransferase, EC 2.7.4.14, 2.7.4.25, 2.7.4.3
   CDP + ADP <=> ATP + CMP  (intracellular)
   Genes: Sbal_2069 or MetaCyc_GCTA_2108_MONOMER

Subsystem: Pyrimidine metabolism